# Metabolic pathways - Escherichia coli O7:K1 IAI39 (ExPEC) (part 1 of 10)
KEGG pathway ect01100
Organism: Escherichia coli O7:K1 IAI39 (ExPEC) (Prokaryotes > Bacteria > Enterobacteria > Escherichia)
Genes are placed on KEGG's reference pathway by orthology. The organism may not use every step.
Class: Pathway map

[Fatty acid biosynthesis, elongation (module M00083, complete in this genome)]
1) Acetyl-[acyl-carrier protein] + Malonyl-[acyl-carrier protein] <=> Acetoacetyl-[acp]. Acetyl-[acyl-carrier protein] + Malonyl-[acyl-carrier protein] <=> Acetoacetyl-[acp] + CO2 + Acyl-carrier protein (R04355, EC 2.3.1.179, 2.3.1.41). Catalysed by 3-oxoacyl-[acyl-carrier-protein] synthase I: fabB (ECIAI39_2472); 3-oxoacyl-[acyl-carrier-protein] synthase II: fabF (ECIAI39_2066).
2) Acetoacetyl-[acp] <=> (3R)-3-Hydroxybutanoyl-[acyl-carrier protein]. (3R)-3-Hydroxybutanoyl-[acyl-carrier protein] + NADP+ <=> Acetoacetyl-[acp] + NADPH + H+ (R04533, EC 1.1.1.100). Catalysed by 3-oxoacyl-[acyl-carrier protein] reductase: fabG (ECIAI39_2068).
3) (3R)-3-Hydroxybutanoyl-[acyl-carrier protein] <=> But-2-enoyl-[acyl-carrier protein]. (3R)-3-Hydroxybutanoyl-[acyl-carrier protein] <=> But-2-enoyl-[acyl-carrier protein] + H2O (R04428, EC 4.2.1.59). Catalysed by 3-hydroxyacyl-[acyl-carrier protein] dehydratase / trans-2-decenoyl-[acyl-carrier protein] isomerase: fabA (ECIAI39_2193); 3-hydroxyacyl-[acyl-carrier-protein] dehydratase: fabZ (ECIAI39_0183).
4) But-2-enoyl-[acyl-carrier protein] <=> Butyryl-[acp]. Butyryl-[acp] + NAD+ <=> But-2-enoyl-[acyl-carrier protein] + NADH + H+ (R04429, EC 1.3.1.9). Catalysed by enoyl-[acyl-carrier protein] reductase I: fabI (ECIAI39_1630). Alternatively: Butyryl-[acp] + NADP+ <=> But-2-enoyl-[acyl-carrier protein] + NADPH + H+ (R04430, EC 1.3.1.10). Catalysed by enoyl-[acyl-carrier protein] reductase I: fabI.
5) Butyryl-[acp] + Malonyl-[acyl-carrier protein] <=> 3-Oxohexanoyl-[acp]. Butyryl-[acp] + Malonyl-[acyl-carrier protein] <=> 3-Oxohexanoyl-[acp] + CO2 + Acyl-carrier protein (R04952, EC 2.3.1.179, 2.3.1.41). Catalysed by 3-oxoacyl-[acyl-carrier-protein] synthase I: fabB; 3-oxoacyl-[acyl-carrier-protein] synthase II: fabF.
6) 3-Oxohexanoyl-[acp] <=> (3R)-3-Hydroxyhexanoyl-[acyl-carrier protein]. (3R)-3-Hydroxyhexanoyl-[acyl-carrier protein] + NADP+ <=> 3-Oxohexanoyl-[acp] + NADPH + H+ (R04953, EC 1.1.1.100). Catalysed by 3-oxoacyl-[acyl-carrier protein] reductase: fabG.
7) (3R)-3-Hydroxyhexanoyl-[acyl-carrier protein] <=> trans-Hex-2-enoyl-[acp]. (3R)-3-Hydroxyhexanoyl-[acyl-carrier protein] <=> trans-Hex-2-enoyl-[acp] + H2O (R04954, EC 4.2.1.59). Catalysed by 3-hydroxyacyl-[acyl-carrier protein] dehydratase / trans-2-decenoyl-[acyl-carrier protein] isomerase: fabA; 3-hydroxyacyl-[acyl-carrier-protein] dehydratase: fabZ.
8) trans-Hex-2-enoyl-[acp] <=> Hexanoyl-[acp]. Hexanoyl-[acp] + NAD+ <=> trans-Hex-2-enoyl-[acp] + NADH + H+ (R04955, EC 1.3.1.9). Catalysed by enoyl-[acyl-carrier protein] reductase I: fabI. Alternatively: Hexanoyl-[acp] + NADP+ <=> trans-Hex-2-enoyl-[acp] + NADPH + H+ (R04956, EC 1.3.1.10). Catalysed by enoyl-[acyl-carrier protein] reductase I: fabI.
9) Hexanoyl-[acp] + Malonyl-[acyl-carrier protein] <=> 3-Oxooctanoyl-[acp]. Hexanoyl-[acp] + Malonyl-[acyl-carrier protein] <=> 3-Oxooctanoyl-[acp] + CO2 + Acyl-carrier protein (R04957, EC 2.3.1.179, 2.3.1.41). Catalysed by 3-oxoacyl-[acyl-carrier-protein] synthase I: fabB; 3-oxoacyl-[acyl-carrier-protein] synthase II: fabF.
10) 3-Oxooctanoyl-[acp] <=> (3R)-3-Hydroxyoctanoyl-[acyl-carrier protein]. (3R)-3-Hydroxyoctanoyl-[acyl-carrier protein] + NADP+ <=> 3-Oxooctanoyl-[acp] + NADPH + H+ (R04536, EC 1.1.1.100). Catalysed by 3-oxoacyl-[acyl-carrier protein] reductase: fabG.
11) (3R)-3-Hydroxyoctanoyl-[acyl-carrier protein] <=> trans-Oct-2-enoyl-[acp]. (3R)-3-Hydroxyoctanoyl-[acyl-carrier protein] <=> trans-Oct-2-enoyl-[acp] + H2O (R04537, EC 4.2.1.59). Catalysed by 3-hydroxyacyl-[acyl-carrier protein] dehydratase / trans-2-decenoyl-[acyl-carrier protein] isomerase: fabA; 3-hydroxyacyl-[acyl-carrier-protein] dehydratase: fabZ.
12) trans-Oct-2-enoyl-[acp] <=> Octanoyl-[acp]. Octanoyl-[acp] + NAD+ <=> trans-Oct-2-enoyl-[acp] + NADH + H+ (R04958, EC 1.3.1.9). Catalysed by enoyl-[acyl-carrier protein] reductase I: fabI. Alternatively: Octanoyl-[acp] + NADP+ <=> trans-Oct-2-enoyl-[acp] + NADPH + H+ (R04959, EC 1.3.1.10). Catalysed by enoyl-[acyl-carrier protein] reductase I: fabI.
13) Octanoyl-[acp] + Malonyl-[acyl-carrier protein] <=> 3-Oxodecanoyl-[acp]. Octanoyl-[acp] + Malonyl-[acyl-carrier protein] <=> 3-Oxodecanoyl-[acp] + CO2 + Acyl-carrier protein (R04960, EC 2.3.1.179, 2.3.1.41). Catalysed by 3-oxoacyl-[acyl-carrier-protein] synthase I: fabB; 3-oxoacyl-[acyl-carrier-protein] synthase II: fabF.
14) 3-Oxodecanoyl-[acp] <=> (3R)-3-Hydroxydecanoyl-[acyl-carrier protein]. (3R)-3-Hydroxydecanoyl-[acyl-carrier protein] + NADP+ <=> 3-Oxodecanoyl-[acp] + NADPH (R04534, EC 1.1.1.100). Catalysed by 3-oxoacyl-[acyl-carrier protein] reductase: fabG.
15) (3R)-3-Hydroxydecanoyl-[acyl-carrier protein] <=> trans-Dec-2-enoyl-[acp]. (3R)-3-Hydroxydecanoyl-[acyl-carrier protein] <=> trans-Dec-2-enoyl-[acp] + H2O (R04535, EC 4.2.1.59). Catalysed by 3-hydroxyacyl-[acyl-carrier protein] dehydratase / trans-2-decenoyl-[acyl-carrier protein] isomerase: fabA; 3-hydroxyacyl-[acyl-carrier-protein] dehydratase: fabZ.
16) trans-Dec-2-enoyl-[acp] <=> Decanoyl-[acp]. Decanoyl-[acp] + NAD+ <=> trans-Dec-2-enoyl-[acp] + NADH + H+ (R04961, EC 1.3.1.9). Catalysed by enoyl-[acyl-carrier protein] reductase I: fabI. Alternatively: Decanoyl-[acp] + NADP+ <=> trans-Dec-2-enoyl-[acp] + NADPH + H+ (R04962, EC 1.3.1.10). Catalysed by enoyl-[acyl-carrier protein] reductase I: fabI.
17) Decanoyl-[acp] + Malonyl-[acyl-carrier protein] <=> 3-Oxododecanoyl-[acp]. Decanoyl-[acp] + Malonyl-[acyl-carrier protein] <=> 3-Oxododecanoyl-[acp] + CO2 + Acyl-carrier protein (R04963, EC 2.3.1.179, 2.3.1.41). Catalysed by 3-oxoacyl-[acyl-carrier-protein] synthase I: fabB; 3-oxoacyl-[acyl-carrier-protein] synthase II: fabF.
18) 3-Oxododecanoyl-[acp] <=> (3R)-3-Hydroxydodecanoyl-[acyl-carrier protein]. (3R)-3-Hydroxydodecanoyl-[acyl-carrier protein] + NADP+ <=> 3-Oxododecanoyl-[acp] + NADPH + H+ (R04964, EC 1.1.1.100). Catalysed by 3-oxoacyl-[acyl-carrier protein] reductase: fabG.
19) (3R)-3-Hydroxydodecanoyl-[acyl-carrier protein] <=> trans-Dodec-2-enoyl-[acp]. (3R)-3-Hydroxydodecanoyl-[acyl-carrier protein] <=> trans-Dodec-2-enoyl-[acp] + H2O (R04965, EC 4.2.1.59). Catalysed by 3-hydroxyacyl-[acyl-carrier protein] dehydratase / trans-2-decenoyl-[acyl-carrier protein] isomerase: fabA; 3-hydroxyacyl-[acyl-carrier-protein] dehydratase: fabZ.
20) trans-Dodec-2-enoyl-[acp] <=> Dodecanoyl-[acyl-carrier protein]. Dodecanoyl-[acyl-carrier protein] + NAD+ <=> trans-Dodec-2-enoyl-[acp] + NADH + H+ (R04724, EC 1.3.1.9). Catalysed by enoyl-[acyl-carrier protein] reductase I: fabI. Alternatively: Dodecanoyl-[acyl-carrier protein] + NADP+ <=> trans-Dodec-2-enoyl-[acp] + NADPH + H+ (R04725, EC 1.3.1.10). Catalysed by enoyl-[acyl-carrier protein] reductase I: fabI.
21) Dodecanoyl-[acyl-carrier protein] + Malonyl-[acyl-carrier protein] <=> 3-Oxotetradecanoyl-[acp]. Dodecanoyl-[acyl-carrier protein] + Malonyl-[acyl-carrier protein] <=> 3-Oxotetradecanoyl-[acp] + CO2 + Acyl-carrier protein (R04726, EC 2.3.1.179, 2.3.1.41). Catalysed by 3-oxoacyl-[acyl-carrier-protein] synthase I: fabB; 3-oxoacyl-[acyl-carrier-protein] synthase II: fabF.
22) 3-Oxotetradecanoyl-[acp] <=> (3R)-3-Hydroxytetradecanoyl-[acyl-carrier protein]. (3R)-3-Hydroxytetradecanoyl-[acyl-carrier protein] + NADP+ <=> 3-Oxotetradecanoyl-[acp] + NADPH + H+ (R04566, EC 1.1.1.100). Catalysed by 3-oxoacyl-[acyl-carrier protein] reductase: fabG.
23) (3R)-3-Hydroxytetradecanoyl-[acyl-carrier protein] <=> trans-Tetradec-2-enoyl-[acp]. (3R)-3-Hydroxytetradecanoyl-[acyl-carrier protein] <=> trans-Tetradec-2-enoyl-[acp] + H2O (R04568, EC 4.2.1.59). Catalysed by 3-hydroxyacyl-[acyl-carrier protein] dehydratase / trans-2-decenoyl-[acyl-carrier protein] isomerase: fabA; 3-hydroxyacyl-[acyl-carrier-protein] dehydratase: fabZ.
24) trans-Tetradec-2-enoyl-[acp] <=> Tetradecanoyl-[acp]. Tetradecanoyl-[acp] + NAD+ <=> trans-Tetradec-2-enoyl-[acp] + NADH + H+ (R04966, EC 1.3.1.9). Catalysed by enoyl-[acyl-carrier protein] reductase I: fabI. Alternatively: Tetradecanoyl-[acp] + NADP+ <=> trans-Tetradec-2-enoyl-[acp] + NADPH + H+ (R04967, EC 1.3.1.10). Catalysed by enoyl-[acyl-carrier protein] reductase I: fabI.
25) Tetradecanoyl-[acp] + Malonyl-[acyl-carrier protein] <=> 3-Oxohexadecanoyl-[acp]. Tetradecanoyl-[acp] + Malonyl-[acyl-carrier protein] <=> 3-Oxohexadecanoyl-[acp] + CO2 + Acyl-carrier protein (R04968, EC 2.3.1.179, 2.3.1.41). Catalysed by 3-oxoacyl-[acyl-carrier-protein] synthase I: fabB; 3-oxoacyl-[acyl-carrier-protein] synthase II: fabF.
26) 3-Oxohexadecanoyl-[acp] <=> (3R)-3-Hydroxypalmitoyl-[acyl-carrier protein]. (3R)-3-Hydroxypalmitoyl-[acyl-carrier protein] + NADP+ <=> 3-Oxohexadecanoyl-[acp] + NADPH + H+ (R04543, EC 1.1.1.100). Catalysed by 3-oxoacyl-[acyl-carrier protein] reductase: fabG.
27) (3R)-3-Hydroxypalmitoyl-[acyl-carrier protein] <=> trans-Hexadec-2-enoyl-[acp]. (3R)-3-Hydroxypalmitoyl-[acyl-carrier protein] <=> trans-Hexadec-2-enoyl-[acp] + H2O (R04544, EC 4.2.1.59). Catalysed by 3-hydroxyacyl-[acyl-carrier protein] dehydratase / trans-2-decenoyl-[acyl-carrier protein] isomerase: fabA; 3-hydroxyacyl-[acyl-carrier-protein] dehydratase: fabZ.
28) trans-Hexadec-2-enoyl-[acp] <=> Hexadecanoyl-[acp]. Hexadecanoyl-[acp] + NAD+ <=> trans-Hexadec-2-enoyl-[acp] + NADH + H+ (R04969, EC 1.3.1.9). Catalysed by enoyl-[acyl-carrier protein] reductase I: fabI. Alternatively: Hexadecanoyl-[acp] + NADP+ <=> trans-Hexadec-2-enoyl-[acp] + NADPH + H+ (R04970, EC 1.3.1.10). Catalysed by enoyl-[acyl-carrier protein] reductase I: fabI.

[beta-Oxidation (module M00087, complete in this genome)]
1) Palmitoyl-CoA <=> trans-Hexadec-2-enoyl-CoA. Palmitoyl-CoA + FAD <=> trans-Hexadec-2-enoyl-CoA + FADH2 (R01279, EC 1.3.99.-). Catalysed by acyl-CoA dehydrogenase: fadE (ECIAI39_0431).
2) trans-Hexadec-2-enoyl-CoA <=> (S)-3-Hydroxyhexadecanoyl-CoA. (S)-3-Hydroxyhexadecanoyl-CoA <=> trans-Hexadec-2-enoyl-CoA + H2O (R04738, EC 4.2.1.17). Catalysed by 3-hydroxyacyl-CoA dehydrogenase / enoyl-CoA hydratase / 3-hydroxybutyryl-CoA epimerase: yfcX (ECIAI39_2493); 3-hydroxyacyl-CoA dehydrogenase / enoyl-CoA hydratase / 3-hydroxybutyryl-CoA epimerase / enoyl-CoA isomerase: fadB (ECIAI39_3149).
3) (S)-3-Hydroxyhexadecanoyl-CoA <=> 3-Oxopalmitoyl-CoA. (S)-3-Hydroxyhexadecanoyl-CoA + NAD+ <=> 3-Oxopalmitoyl-CoA + NADH + H+ (R04737, EC 1.1.1.35). Catalysed by 3-hydroxyacyl-CoA dehydrogenase / enoyl-CoA hydratase / 3-hydroxybutyryl-CoA epimerase: yfcX; 3-hydroxyacyl-CoA dehydrogenase / enoyl-CoA hydratase / 3-hydroxybutyryl-CoA epimerase / enoyl-CoA isomerase: fadB.
4) 3-Oxopalmitoyl-CoA <=> Tetradecanoyl-CoA + Acetyl-CoA. Tetradecanoyl-CoA + Acetyl-CoA <=> CoA + 3-Oxopalmitoyl-CoA (R03991, EC 2.3.1.16). Catalysed by acetyl-CoA acyltransferase: yfcY (ECIAI39_2494), fadA (ECIAI39_3150).
5) Tetradecanoyl-CoA <=> trans-Tetradec-2-enoyl-CoA. Tetradecanoyl-CoA + FAD <=> trans-Tetradec-2-enoyl-CoA + FADH2 (R03990, EC 1.3.99.-). Catalysed by acyl-CoA dehydrogenase: fadE.
6) trans-Tetradec-2-enoyl-CoA <=> (S)-3-Hydroxytetradecanoyl-CoA. (S)-3-Hydroxytetradecanoyl-CoA <=> trans-Tetradec-2-enoyl-CoA + H2O (R04740, EC 4.2.1.17). Catalysed by 3-hydroxyacyl-CoA dehydrogenase / enoyl-CoA hydratase / 3-hydroxybutyryl-CoA epimerase: yfcX; 3-hydroxyacyl-CoA dehydrogenase / enoyl-CoA hydratase / 3-hydroxybutyryl-CoA epimerase / enoyl-CoA isomerase: fadB.
7) (S)-3-Hydroxytetradecanoyl-CoA <=> 3-Oxotetradecanoyl-CoA. (S)-3-Hydroxytetradecanoyl-CoA + NAD+ <=> 3-Oxotetradecanoyl-CoA + NADH (R04739, EC 1.1.1.35). Catalysed by 3-hydroxyacyl-CoA dehydrogenase / enoyl-CoA hydratase / 3-hydroxybutyryl-CoA epimerase: yfcX; 3-hydroxyacyl-CoA dehydrogenase / enoyl-CoA hydratase / 3-hydroxybutyryl-CoA epimerase / enoyl-CoA isomerase: fadB.
8) 3-Oxotetradecanoyl-CoA <=> Lauroyl-CoA + Acetyl-CoA. Lauroyl-CoA + Acetyl-CoA <=> CoA + 3-Oxotetradecanoyl-CoA (R03858, EC 2.3.1.16). Catalysed by acetyl-CoA acyltransferase: yfcY, fadA.
9) Lauroyl-CoA <=> 2-trans-Dodecenoyl-CoA. Lauroyl-CoA + FAD <=> 2-trans-Dodecenoyl-CoA + FADH2 (R03857, EC 1.3.99.-). Catalysed by acyl-CoA dehydrogenase: fadE.
10) 2-trans-Dodecenoyl-CoA <=> (S)-3-Hydroxydodecanoyl-CoA. (S)-3-Hydroxydodecanoyl-CoA <=> 2-trans-Dodecenoyl-CoA + H2O (R04170, EC 4.2.1.17). Catalysed by 3-hydroxyacyl-CoA dehydrogenase / enoyl-CoA hydratase / 3-hydroxybutyryl-CoA epimerase: yfcX; 3-hydroxyacyl-CoA dehydrogenase / enoyl-CoA hydratase / 3-hydroxybutyryl-CoA epimerase / enoyl-CoA isomerase: fadB.
11) (S)-3-Hydroxydodecanoyl-CoA <=> 3-Oxododecanoyl-CoA. (S)-3-Hydroxydodecanoyl-CoA + NAD+ <=> 3-Oxododecanoyl-CoA + NADH + H+ (R04741, EC 1.1.1.35). Catalysed by 3-hydroxyacyl-CoA dehydrogenase / enoyl-CoA hydratase / 3-hydroxybutyryl-CoA epimerase: yfcX; 3-hydroxyacyl-CoA dehydrogenase / enoyl-CoA hydratase / 3-hydroxybutyryl-CoA epimerase / enoyl-CoA isomerase: fadB.
12) 3-Oxododecanoyl-CoA <=> Decanoyl-CoA + Acetyl-CoA. Decanoyl-CoA + Acetyl-CoA <=> CoA + 3-Oxododecanoyl-CoA (R04742, EC 2.3.1.16). Catalysed by acetyl-CoA acyltransferase: yfcY, fadA.
13) Decanoyl-CoA <=> trans-Dec-2-enoyl-CoA. Decanoyl-CoA + FAD <=> trans-Dec-2-enoyl-CoA + FADH2 (R04754, EC 1.3.99.-). Catalysed by acyl-CoA dehydrogenase: fadE.
14) trans-Dec-2-enoyl-CoA <=> (S)-Hydroxydecanoyl-CoA. (S)-Hydroxydecanoyl-CoA <=> trans-Dec-2-enoyl-CoA + H2O (R04744, EC 4.2.1.17). Catalysed by 3-hydroxyacyl-CoA dehydrogenase / enoyl-CoA hydratase / 3-hydroxybutyryl-CoA epimerase: yfcX; 3-hydroxyacyl-CoA dehydrogenase / enoyl-CoA hydratase / 3-hydroxybutyryl-CoA epimerase / enoyl-CoA isomerase: fadB.
15) (S)-Hydroxydecanoyl-CoA <=> 3-Oxodecanoyl-CoA. Reaction R04743. No gene is listed for this step.
16) 3-Oxodecanoyl-CoA <=> Octanoyl-CoA + Acetyl-CoA. Octanoyl-CoA + Acetyl-CoA <=> CoA + 3-Oxodecanoyl-CoA (R03778, EC 2.3.1.16). Catalysed by acetyl-CoA acyltransferase: yfcY, fadA.
17) Octanoyl-CoA <=> trans-Oct-2-enoyl-CoA. Octanoyl-CoA + FAD <=> trans-Oct-2-enoyl-CoA + FADH2 (R03777, EC 1.3.99.-). Catalysed by acyl-CoA dehydrogenase: fadE.
18) trans-Oct-2-enoyl-CoA <=> (S)-3-Hydroxyoctanoyl-CoA. (S)-3-Hydroxyoctanoyl-CoA <=> trans-Oct-2-enoyl-CoA + H2O (R04746, EC 4.2.1.17). Catalysed by 3-hydroxyacyl-CoA dehydrogenase / enoyl-CoA hydratase / 3-hydroxybutyryl-CoA epimerase: yfcX; 3-hydroxyacyl-CoA dehydrogenase / enoyl-CoA hydratase / 3-hydroxybutyryl-CoA epimerase / enoyl-CoA isomerase: fadB.
19) (S)-3-Hydroxyoctanoyl-CoA <=> 3-Oxooctanoyl-CoA. (S)-3-Hydroxyoctanoyl-CoA + NAD+ <=> 3-Oxooctanoyl-CoA + NADH + H+ (R04745, EC 1.1.1.35). Catalysed by 3-hydroxyacyl-CoA dehydrogenase / enoyl-CoA hydratase / 3-hydroxybutyryl-CoA epimerase: yfcX; 3-hydroxyacyl-CoA dehydrogenase / enoyl-CoA hydratase / 3-hydroxybutyryl-CoA epimerase / enoyl-CoA isomerase: fadB.
20) 3-Oxooctanoyl-CoA <=> Hexanoyl-CoA + Acetyl-CoA. Hexanoyl-CoA + Acetyl-CoA <=> CoA + 3-Oxooctanoyl-CoA (R04747, EC 2.3.1.16). Catalysed by acetyl-CoA acyltransferase: yfcY, fadA.
21) Hexanoyl-CoA <=> trans-Hex-2-enoyl-CoA. Hexanoyl-CoA + FAD <=> trans-Hex-2-enoyl-CoA + FADH2 (R04751, EC 1.3.99.-). Catalysed by acyl-CoA dehydrogenase: fadE.
22) trans-Hex-2-enoyl-CoA <=> (S)-Hydroxyhexanoyl-CoA. (S)-Hydroxyhexanoyl-CoA <=> trans-Hex-2-enoyl-CoA + H2O (R04749, EC 4.2.1.17). Catalysed by 3-hydroxyacyl-CoA dehydrogenase / enoyl-CoA hydratase / 3-hydroxybutyryl-CoA epimerase: yfcX; 3-hydroxyacyl-CoA dehydrogenase / enoyl-CoA hydratase / 3-hydroxybutyryl-CoA epimerase / enoyl-CoA isomerase: fadB.
23) (S)-Hydroxyhexanoyl-CoA <=> 3-Oxohexanoyl-CoA. (S)-Hydroxyhexanoyl-CoA + NAD+ <=> 3-Oxohexanoyl-CoA + NADH + H+ (R04748, EC 1.1.1.35). Catalysed by 3-hydroxyacyl-CoA dehydrogenase / enoyl-CoA hydratase / 3-hydroxybutyryl-CoA epimerase: yfcX; 3-hydroxyacyl-CoA dehydrogenase / enoyl-CoA hydratase / 3-hydroxybutyryl-CoA epimerase / enoyl-CoA isomerase: fadB.
24) 3-Oxohexanoyl-CoA <=> Butanoyl-CoA + Acetyl-CoA. Acetyl-CoA + Butanoyl-CoA <=> CoA + 3-Oxohexanoyl-CoA (R01177, EC 2.3.1.16, 2.3.1.9). Catalysed by acetyl-CoA C-acetyltransferase: atoB (ECIAI39_2362), yqeF (ECIAI39_3264); acetyl-CoA acyltransferase: yfcY, fadA.
25) Butanoyl-CoA <=> Crotonoyl-CoA. Butanoyl-CoA + FAD <=> FADH2 + Crotonoyl-CoA (R01175, EC 1.3.99.-). Catalysed by acyl-CoA dehydrogenase: fadE.
26) Crotonoyl-CoA <=> (S)-3-Hydroxybutanoyl-CoA. (S)-3-Hydroxybutanoyl-CoA <=> Crotonoyl-CoA + H2O (R03026, EC 4.2.1.150, 4.2.1.17). Catalysed by short-chain-enoyl-CoA hydratase: ECIAI39_4672; 3-hydroxyacyl-CoA dehydrogenase / enoyl-CoA hydratase / 3-hydroxybutyryl-CoA epimerase: yfcX; 3-hydroxyacyl-CoA dehydrogenase / enoyl-CoA hydratase / 3-hydroxybutyryl-CoA epimerase / enoyl-CoA isomerase: fadB.
27) (S)-3-Hydroxybutanoyl-CoA <=> Acetoacetyl-CoA. (S)-3-Hydroxybutanoyl-CoA + NAD+ <=> Acetoacetyl-CoA + NADH + H+ (R01975, EC 1.1.1.35). Catalysed by 3-hydroxyacyl-CoA dehydrogenase / enoyl-CoA hydratase / 3-hydroxybutyryl-CoA epimerase: yfcX; 3-hydroxyacyl-CoA dehydrogenase / enoyl-CoA hydratase / 3-hydroxybutyryl-CoA epimerase / enoyl-CoA isomerase: fadB.
28) Acetoacetyl-CoA <=> Acetyl-CoA. 2 Acetyl-CoA <=> CoA + Acetoacetyl-CoA (R00238, EC 2.3.1.16, 2.3.1.9). Catalysed by acetyl-CoA C-acetyltransferase: atoB, yqeF; acetyl-CoA acyltransferase: yfcY, fadA.

[Tetrahydrofolate biosynthesis, GTP => THF (module M00126, complete in this genome)]
1) GTP <=> Formamidopyrimidine nucleoside triphosphate. GTP + H2O <=> Formamidopyrimidine nucleoside triphosphate (R00428, EC 3.5.4.16). Catalysed by GTP cyclohydrolase IA: folE (ECIAI39_2292).
2) Formamidopyrimidine nucleoside triphosphate <=> 2,5-Diaminopyrimidine nucleoside triphosphate. Formamidopyrimidine nucleoside triphosphate + H2O <=> 2,5-Diaminopyrimidine nucleoside triphosphate + Formate (R05046, EC 3.5.4.16). Catalysed by GTP cyclohydrolase IA: folE.
3) 2,5-Diaminopyrimidine nucleoside triphosphate <=> 2,5-Diamino-6-(5'-triphosphoryl-3',4'-trihydroxy-2'-oxopentyl)-amino-4-oxopyrimidine (R05048, EC 3.5.4.16). Catalysed by GTP cyclohydrolase IA: folE.
4) 2,5-Diamino-6-(5'-triphosphoryl-3',4'-trihydroxy-2'-oxopentyl)-amino-4-oxopyrimidine <=> 7,8-Dihydroneopterin 3'-triphosphate. 7,8-Dihydroneopterin 3'-triphosphate + H2O <=> 2,5-Diamino-6-(5'-triphosphoryl-3',4'-trihydroxy-2'-oxopentyl)-amino-4-oxopyrimidine (R04639, EC 3.5.4.16). Catalysed by GTP cyclohydrolase IA: folE.
5) 7,8-Dihydroneopterin 3'-triphosphate <=> Dihydroneopterin phosphate. 7,8-Dihydroneopterin 3'-triphosphate + H2O <=> Dihydroneopterin phosphate + Diphosphate (R04638, EC 3.6.1.67). Catalysed by dihydroneopterin triphosphate diphosphatase: nudB (ECIAI39_1184).
6) Dihydroneopterin phosphate <=> 7,8-Dihydroneopterin. Reaction R04621. No gene is listed for this step.
Alternative to steps 5-6: 7,8-Dihydroneopterin 3'-triphosphate <=> 7,8-Dihydroneopterin. 7,8-Dihydroneopterin 3'-triphosphate + 3 H2O <=> 7,8-Dihydroneopterin + 3 Orthophosphate (R04620, EC 3.1.3.1). Catalysed by alkaline phosphatase: phoA (ECIAI39_0298).
7) 7,8-Dihydroneopterin <=> 6-(Hydroxymethyl)-7,8-dihydropterin. 7,8-Dihydroneopterin <=> Glycolaldehyde + 6-(Hydroxymethyl)-7,8-dihydropterin (R03504, EC 4.1.2.25). Catalysed by 7,8-dihydroneopterin aldolase/epimerase/oxygenase: folB (ECIAI39_3554).
8) 6-(Hydroxymethyl)-7,8-dihydropterin <=> 6-Hydroxymethyl-7,8-dihydropterin diphosphate. ATP + 6-(Hydroxymethyl)-7,8-dihydropterin <=> AMP + 6-Hydroxymethyl-7,8-dihydropterin diphosphate (R03503, EC 2.7.6.3). Catalysed by 2-amino-4-hydroxy-6-hydroxymethyldihydropteridine diphosphokinase: folK (ECIAI39_0146).
9) From the product of step 7: 6-(Hydroxymethyl)-7,8-dihydropterin <=> Dihydropteroate. 6-(Hydroxymethyl)-7,8-dihydropterin + 4-Aminobenzoate <=> Dihydropteroate + H2O (R03066, EC 2.5.1.15). Catalysed by dihydropteroate synthase: folP (ECIAI39_3672).
10) From the product of step 8: 6-Hydroxymethyl-7,8-dihydropterin diphosphate <=> Dihydropteroate. 6-Hydroxymethyl-7,8-dihydropterin diphosphate + 4-Aminobenzoate <=> Diphosphate + Dihydropteroate (R03067, EC 2.5.1.15). Catalysed by dihydropteroate synthase: folP.
11) Dihydropteroate <=> Dihydrofolate. ATP + Dihydropteroate + L-Glutamate <=> ADP + Orthophosphate + Dihydrofolate (R02237, EC 6.3.2.12, 6.3.2.17). Catalysed by dihydrofolate synthase / folylpolyglutamate synthase: folC (ECIAI39_2464).
12) Dihydrofolate <=> Tetrahydrofolate. Tetrahydrofolate + NAD+ <=> Dihydrofolate + NADH + H+ (R00936, EC 1.5.1.3). Catalysed by dihydrofolate reductase: folA (ECIAI39_0049); dihydromonapterin reductase / dihydrofolate reductase: folM (ECIAI39_1452). Alternatively: Tetrahydrofolate + NADP+ <=> Dihydrofolate + NADPH + H+ (R00939, EC 1.5.1.3). Catalysed by dihydrofolate reductase: folA; dihydromonapterin reductase / dihydrofolate reductase: folM.

[Citrate cycle (TCA cycle, Krebs cycle) (module M00009, complete in this genome)]
1) Acetyl-CoA + Oxaloacetate <=> Citrate. Citrate + CoA <=> Acetyl-CoA + H2O + Oxaloacetate (R00351, EC 2.3.3.1, 2.3.3.5). Catalysed by citrate synthase: gltA (ECIAI39_0677); 2-methylcitrate synthase: prpC (ECIAI39_0347).
2) Citrate <=> Isocitrate. Citrate <=> cis-Aconitate + H2O (R01325, EC 4.2.1.3). Catalysed by aconitate hydratase 2 / 2-methylisocitrate dehydratase: acnB (ECIAI39_0118); aconitate hydratase A / 2-methylisocitrate dehydratase: acnA (ECIAI39_1617). Then: Isocitrate <=> cis-Aconitate + H2O (R01900, EC 4.2.1.3). Catalysed by aconitate hydratase 2 / 2-methylisocitrate dehydratase: acnB; aconitate hydratase A / 2-methylisocitrate dehydratase: acnA. Alternatively: Citrate <=> Isocitrate (R01324, EC 4.2.1.3). Catalysed by aconitate hydratase 2 / 2-methylisocitrate dehydratase: acnB; aconitate hydratase A / 2-methylisocitrate dehydratase: acnA.
3) Isocitrate <=> 2-Oxoglutarate. Isocitrate + NADP+ <=> Oxalosuccinate + NADPH + H+ (R01899, EC 1.1.1.42). Catalysed by isocitrate dehydrogenase: icd (ECIAI39_1995). Then: Oxalosuccinate <=> 2-Oxoglutarate + CO2 (R00268, EC 1.1.1.42). Catalysed by isocitrate dehydrogenase: icd. Alternatively: Isocitrate + NADP+ <=> 2-Oxoglutarate + CO2 + NADPH + H+ (R00267, EC 1.1.1.42). Catalysed by isocitrate dehydrogenase: icd.
4) 2-Oxoglutarate + Enzyme N6-(lipoyl)lysine => [Dihydrolipoyllysine-residue succinyltransferase] S-succinyldihydrolipoyllysine. 2-Oxoglutarate + Thiamin diphosphate <=> 3-Carboxy-1-hydroxypropyl-ThPP + CO2 (R00621, EC 1.2.4.2). Catalysed by 2-oxoglutarate dehydrogenase E1 component: sucA (ECIAI39_0683). Then: 3-Carboxy-1-hydroxypropyl-ThPP + Enzyme N6-(lipoyl)lysine <=> [Dihydrolipoyllysine-residue succinyltransferase] S-succinyldihydrolipoyllysine + Thiamin diphosphate (R03316, EC 1.2.4.2). Catalysed by 2-oxoglutarate dehydrogenase E1 component: sucA. Alternatively: 2-Oxoglutarate + Enzyme N6-(lipoyl)lysine <=> [Dihydrolipoyllysine-residue succinyltransferase] S-succinyldihydrolipoyllysine + CO2 (R01700, EC 1.2.4.2). Catalysed by 2-oxoglutarate dehydrogenase E1 component: sucA.
5) [Dihydrolipoyllysine-residue succinyltransferase] S-succinyldihydrolipoyllysine => Succinyl-CoA + Enzyme N6-(dihydrolipoyl)lysine. Succinyl-CoA + Enzyme N6-(dihydrolipoyl)lysine <=> CoA + [Dihydrolipoyllysine-residue succinyltransferase] S-succinyldihydrolipoyllysine (R02570, EC 2.3.1.61). Catalysed by 2-oxoglutarate dehydrogenase E2 component (dihydrolipoamide succinyltransferase): sucB (ECIAI39_0684).
6) Enzyme N6-(dihydrolipoyl)lysine <=> Enzyme N6-(lipoyl)lysine. Enzyme N6-(dihydrolipoyl)lysine + NAD+ <=> Enzyme N6-(lipoyl)lysine + NADH + H+ (R07618, EC 1.8.1.4). Catalysed by dihydrolipoyl dehydrogenase: lpd (ECIAI39_0116).
7) Succinyl-CoA <=> Succinate. ATP + Succinate + CoA <=> ADP + Orthophosphate + Succinyl-CoA (R00405, EC 6.2.1.5). Catalysed by succinyl-CoA synthetase alpha subunit: sucD (ECIAI39_0686); succinyl-CoA synthetase beta subunit: sucC (ECIAI39_0685).
8) Succinate <=> Fumarate. Quinone + Succinate <=> Hydroquinone + Fumarate (R02164, EC 1.3.5.1). Catalysed by succinate dehydrogenase flavoprotein subunit: sdhA (ECIAI39_0681); succinate dehydrogenase iron-sulfur subunit: sdhB (ECIAI39_0682); succinate dehydrogenase cytochrome b subunit: sdhC (ECIAI39_0679); succinate dehydrogenase membrane anchor subunit: sdhD (ECIAI39_0680); succinate dehydrogenase flavoprotein subunit: frdA (ECIAI39_4621); succinate dehydrogenase iron-sulfur subunit: frdB (ECIAI39_4620); succinate dehydrogenase subunit C: frdC (ECIAI39_4619); succinate dehydrogenase subunit D: frdD (ECIAI39_4618).
9) Fumarate <=> (S)-Malate. (S)-Malate <=> Fumarate + H2O (R01082, EC 4.2.1.2). Catalysed by fumarate hydratase D: ydhZ (ECIAI39_1383); fumarate hydratase, class I: ECIAI39_0697, fumA (ECIAI39_1446), fumB (ECIAI39_4546); fumarate hydratase, class II: fumC (ECIAI39_1447); fumarate hydratase E: yggD (ECIAI39_3348).
10) (S)-Malate <=> Oxaloacetate. (S)-Malate + NAD+ <=> Oxaloacetate + NADH + H+ (R00342, EC 1.1.1.37). Catalysed by malate dehydrogenase: mdh (ECIAI39_3727). Alternatively: (S)-Malate + Quinone <=> Oxaloacetate + Hydroquinone (R00361, EC 1.1.5.4). Catalysed by malate dehydrogenase (quinone): mqo (ECIAI39_2347).

[De novo purine biosynthesis, PRPP + glutamine => IMP (module M00048, complete in this genome)]
1) 5-Phospho-alpha-D-ribose 1-diphosphate + L-Glutamine <=> 5-Phosphoribosylamine. 5-Phosphoribosylamine + Diphosphate + L-Glutamate <=> L-Glutamine + 5-Phospho-alpha-D-ribose 1-diphosphate + H2O (R01072, EC 2.4.2.14). Catalysed by amidophosphoribosyltransferase: purF (ECIAI39_2461).
2) 5-Phosphoribosylamine <=> 5'-Phosphoribosylglycinamide. ATP + 5-Phosphoribosylamine + Glycine <=> ADP + Orthophosphate + 5'-Phosphoribosylglycinamide (R04144, EC 6.3.4.13). Catalysed by phosphoribosylamine---glycine ligase: purD (ECIAI39_4395).
3) 5'-Phosphoribosylglycinamide <=> 5'-Phosphoribosyl-N-formylglycinamide. 10-Formyltetrahydrofolate + 5'-Phosphoribosylglycinamide <=> Tetrahydrofolate + 5'-Phosphoribosyl-N-formylglycinamide (R04325, EC 2.1.2.2). Catalysed by phosphoribosylglycinamide formyltransferase 1: purN (ECIAI39_2641). Alternatively: Formate + ATP + 5'-Phosphoribosylglycinamide <=> ADP + Orthophosphate + 5'-Phosphoribosyl-N-formylglycinamide (R06974, EC 6.3.1.21). Catalysed by phosphoribosylglycinamide formyltransferase 2: purT (ECIAI39_1201).
4) 5'-Phosphoribosyl-N-formylglycinamide <=> 2-(Formamido)-N1-(5'-phosphoribosyl)acetamidine. ATP + 5'-Phosphoribosyl-N-formylglycinamide + L-Glutamine + H2O <=> ADP + Orthophosphate + 2-(Formamido)-N1-(5'-phosphoribosyl)acetamidine + L-Glutamate (R04463, EC 6.3.5.3). Catalysed by phosphoribosylformylglycinamidine synthase: purL (ECIAI39_2761).
5) 2-(Formamido)-N1-(5'-phosphoribosyl)acetamidine <=> Aminoimidazole ribotide. ATP + 2-(Formamido)-N1-(5'-phosphoribosyl)acetamidine <=> ADP + Orthophosphate + Aminoimidazole ribotide (R04208, EC 6.3.3.1). Catalysed by phosphoribosylformylglycinamidine cyclo-ligase: purM (ECIAI39_2640).
6) Aminoimidazole ribotide <=> 5-Carboxyamino-1-(5-phospho-D-ribosyl)imidazole. ATP + Aminoimidazole ribotide + HCO3- <=> ADP + Orthophosphate + 5-Carboxyamino-1-(5-phospho-D-ribosyl)imidazole (R07404, EC 6.3.4.18). Catalysed by 5-(carboxyamino)imidazole ribonucleotide synthase: purK (ECIAI39_0485).
7) 5-Carboxyamino-1-(5-phospho-D-ribosyl)imidazole <=> 1-(5-Phospho-D-ribosyl)-5-amino-4-imidazolecarboxylate (R07405, EC 5.4.99.18). Catalysed by 5-(carboxyamino)imidazole ribonucleotide mutase: purE (ECIAI39_0486).
8) 1-(5-Phospho-D-ribosyl)-5-amino-4-imidazolecarboxylate <=> 1-(5'-Phosphoribosyl)-5-amino-4-(N-succinocarboxamide)-imidazole. ATP + 1-(5-Phospho-D-ribosyl)-5-amino-4-imidazolecarboxylate + L-Aspartate <=> ADP + Orthophosphate + 1-(5'-Phosphoribosyl)-5-amino-4-(N-succinocarboxamide)-imidazole (R04591, EC 6.3.2.6). Catalysed by phosphoribosylaminoimidazole-succinocarboxamide synthase: purC (ECIAI39_2615).
9) 1-(5'-Phosphoribosyl)-5-amino-4-(N-succinocarboxamide)-imidazole <=> 1-(5'-Phosphoribosyl)-5-amino-4-imidazolecarboxamide. 1-(5'-Phosphoribosyl)-5-amino-4-(N-succinocarboxamide)-imidazole <=> Fumarate + 1-(5'-Phosphoribosyl)-5-amino-4-imidazolecarboxamide (R04559, EC 4.3.2.2). Catalysed by adenylosuccinate lyase: purB (ECIAI39_2006).
10) 1-(5'-Phosphoribosyl)-5-amino-4-imidazolecarboxamide <=> 1-(5'-Phosphoribosyl)-5-formamido-4-imidazolecarboxamide. 10-Formyltetrahydrofolate + 1-(5'-Phosphoribosyl)-5-amino-4-imidazolecarboxamide <=> Tetrahydrofolate + 1-(5'-Phosphoribosyl)-5-formamido-4-imidazolecarboxamide (R04560, EC 2.1.2.3). Catalysed by phosphoribosylaminoimidazolecarboxamide formyltransferase / IMP cyclohydrolase: purH (ECIAI39_4396).
